One subsystem of pcSecKmarx_NG (edkerk/pcSecYeastSpecies), a genome-scale metabolic model of an organism or community that the file does not name: 21501 reactions and 269 genes (part 1 of 104).
The model file names no subsystems; reactions are grouped by the subsystem or pathway that their identifiers have in BiGG, VMH, KEGG or MetaCyc, so a group may be only a fragment of its pathway.

reaction | equation | compartment | EC | gene rule | PMID
UDPglucose:D-glucose-6-phosphate 1-alpha-D-glucosyltransferase | alpha-D-glucose 6-phosphate [mitochondrion] + UDP-D-glucose [mitochondrion] -> H+ [cytoplasm] + alpha,alpha-trehalose 6-phosphate [mitochondrion] + UDP [mitochondrion] | several | - | KLMA_80317 | -
UDPglucose:D-glucose-6-phosphate 1-alpha-D-glucosyltransferase | alpha-D-glucose 6-phosphate [mitochondrion] + UDP-D-glucose [mitochondrion] -> H+ [cytoplasm] + alpha,alpha-trehalose 6-phosphate [mitochondrion] + UDP [mitochondrion] | several | - | KLMA_20023 | -
UDPglucose:D-glucose-6-phosphate 1-alpha-D-glucosyltransferase | alpha-D-glucose 6-phosphate [mitochondrion] + UDP-D-glucose [mitochondrion] -> H+ [cytoplasm] + alpha,alpha-trehalose 6-phosphate [mitochondrion] + UDP [mitochondrion] | several | - | KLMA_20074 | -
ADP[m]+3 H+[c]+phosphate[m]=>ATP[m]+3 H+[m]+H2O[m] | 3 H+ [cytoplasm] + ADP [mitochondrion] + phosphate [mitochondrion] -> 3 H+ [mitochondrion] + H2O [mitochondrion] + ATP [mitochondrion] | several | - | KLMA_90010 | -
ADP[m]+3 H+[c]+phosphate[m]=>ATP[m]+3 H+[m]+H2O[m] | 3 H+ [cytoplasm] + ADP [mitochondrion] + phosphate [mitochondrion] -> 3 H+ [mitochondrion] + H2O [mitochondrion] + ATP [mitochondrion] | several | - | KLMA_40417 | -
ADP[m]+3 H+[c]+phosphate[m]=>ATP[m]+3 H+[m]+H2O[m] | 3 H+ [cytoplasm] + ADP [mitochondrion] + phosphate [mitochondrion] -> 3 H+ [mitochondrion] + H2O [mitochondrion] + ATP [mitochondrion] | several | - | KLMA_50597 | -
ADP[m]+3 H+[c]+phosphate[m]=>ATP[m]+3 H+[m]+H2O[m] | 3 H+ [cytoplasm] + ADP [mitochondrion] + phosphate [mitochondrion] -> 3 H+ [mitochondrion] + H2O [mitochondrion] + ATP [mitochondrion] | several | - | KLMA_90009 | -
ADP[m]+3 H+[c]+phosphate[m]=>ATP[m]+3 H+[m]+H2O[m] | 3 H+ [cytoplasm] + ADP [mitochondrion] + phosphate [mitochondrion] -> 3 H+ [mitochondrion] + H2O [mitochondrion] + ATP [mitochondrion] | several | - | KLMA_90012 | -
ADP[m]+3 H+[c]+phosphate[m]=>ATP[m]+3 H+[m]+H2O[m] | 3 H+ [cytoplasm] + ADP [mitochondrion] + phosphate [mitochondrion] -> 3 H+ [mitochondrion] + H2O [mitochondrion] + ATP [mitochondrion] | several | - | KLMA_10024 | -
ADP[m]+3 H+[c]+phosphate[m]=>ATP[m]+3 H+[m]+H2O[m] | 3 H+ [cytoplasm] + ADP [mitochondrion] + phosphate [mitochondrion] -> 3 H+ [mitochondrion] + H2O [mitochondrion] + ATP [mitochondrion] | several | - | KLMA_60192 | -
ADP[m]+3 H+[c]+phosphate[m]=>ATP[m]+3 H+[m]+H2O[m] | 3 H+ [cytoplasm] + ADP [mitochondrion] + phosphate [mitochondrion] -> 3 H+ [mitochondrion] + H2O [mitochondrion] + ATP [mitochondrion] | several | - | KLMA_70216 | -
ADP[m]+3 H+[c]+phosphate[m]=>ATP[m]+3 H+[m]+H2O[m] | 3 H+ [cytoplasm] + ADP [mitochondrion] + phosphate [mitochondrion] -> 3 H+ [mitochondrion] + H2O [mitochondrion] + ATP [mitochondrion] | several | - | KLMA_20085 | -
ADP[m]+3 H+[c]+phosphate[m]=>ATP[m]+3 H+[m]+H2O[m] | 3 H+ [cytoplasm] + ADP [mitochondrion] + phosphate [mitochondrion] -> 3 H+ [mitochondrion] + H2O [mitochondrion] + ATP [mitochondrion] | several | - | KLMA_10717 | -
NADH:ubiquinone oxidoreductase | H+ [cytoplasm] + NADH [cytoplasm] + ubiquinone-6 [mitochondrion] -> NAD [cytoplasm] + ubiquinol-6 [mitochondrion] | several | - | KLMA_10695 | -
NADH:ubiquinone oxidoreductase | H+ [cytoplasm] + NADH [cytoplasm] + ubiquinone-6 [mitochondrion] -> NAD [cytoplasm] + ubiquinol-6 [mitochondrion] | several | - | KLMA_10279 | -
active diffusion: 2-(alpha-hydroxyethyl)thiamine diphosphate [m]=>[c] | 2-(alpha-hydroxyethyl)thiamine diphosphate [mitochondrion] + H2O [mitochondrion] + ATP [mitochondrion] -> 2-(alpha-hydroxyethyl)thiamine diphosphate [cytoplasm] + H+ [mitochondrion] + ADP [mitochondrion] + phosphate [mitochondrion] | several | - | KLMA_10089 | -
active diffusion: 2-(alpha-hydroxyethyl)thiamine diphosphate [m]=>[c] | 2-(alpha-hydroxyethyl)thiamine diphosphate [mitochondrion] + H2O [mitochondrion] + ATP [mitochondrion] -> 2-(alpha-hydroxyethyl)thiamine diphosphate [cytoplasm] + H+ [mitochondrion] + ADP [mitochondrion] + phosphate [mitochondrion] | several | - | KLMA_80021 | -
active diffusion: 2-(alpha-hydroxyethyl)thiamine diphosphate [m]=>[c] | 2-(alpha-hydroxyethyl)thiamine diphosphate [mitochondrion] + H2O [mitochondrion] + ATP [mitochondrion] -> 2-(alpha-hydroxyethyl)thiamine diphosphate [cytoplasm] + H+ [mitochondrion] + ADP [mitochondrion] + phosphate [mitochondrion] | several | - | KLMA_30034 | -
active diffusion: fecosterol [c]=>[e] | ATP [cytoplasm] + H2O [cytoplasm] + fecosterol [cytoplasm] -> H+ [cytoplasm] + ADP [cytoplasm] + phosphate [cytoplasm] + fecosterol [extracellular] | several | - | KLMA_20644 | -
active diffusion: fecosterol [c]=>[e] | ATP [cytoplasm] + H2O [cytoplasm] + fecosterol [cytoplasm] -> H+ [cytoplasm] + ADP [cytoplasm] + phosphate [cytoplasm] + fecosterol [extracellular] | several | - | KLMA_50118 | -
active diffusion: fecosterol [c]=>[e] | ATP [cytoplasm] + H2O [cytoplasm] + fecosterol [cytoplasm] -> H+ [cytoplasm] + ADP [cytoplasm] + phosphate [cytoplasm] + fecosterol [extracellular] | several | - | KLMA_70191 | -
active diffusion: fecosterol [c]=>[e] | ATP [cytoplasm] + H2O [cytoplasm] + fecosterol [cytoplasm] -> H+ [cytoplasm] + ADP [cytoplasm] + phosphate [cytoplasm] + fecosterol [extracellular] | several | - | KLMA_10710 | -
active diffusion: fecosterol [c]=>[e] | ATP [cytoplasm] + H2O [cytoplasm] + fecosterol [cytoplasm] -> H+ [cytoplasm] + ADP [cytoplasm] + phosphate [cytoplasm] + fecosterol [extracellular] | several | - | KLMA_50290 | -
active diffusion: glutathione [m]=>[c] | H2O [mitochondrion] + ATP [mitochondrion] + glutathione [mitochondrion] -> H+ [mitochondrion] + ADP [mitochondrion] + phosphate [mitochondrion] + glutathione [cytoplasm] | several | - | KLMA_10506 | -
transport GSH from c to er | glutathione [cytoplasm] <-> glutathione [endoplasmic reticulum] | several | - | - | -
KLMA 10787 DSB OG M1 M9 ERAD2A sec Pdi1p complex | 2 glutathione [endoplasmic reticulum] + KLMA_10787_DSB_OG_M1_M9_misf [endoplasmic reticulum] -> 2 H+[endoplasmic reticulum] + glutathione disulfide [endoplasmic reticulum] + KLMA_10787_DSB_OG_M1_M9_misf_G1 [endoplasmic reticulum] | several | - | - | -
KLMA_10787_DSB_OG_M1_M9_ER demanosylation_s_ERAD3A_sec_Mns1p_complex | 4 H2O[endoplasmic reticulum] + KLMA_10787_DSB_OG_M1_M9_misf_G1 [endoplasmic reticulum] -> 4 D-mannose [endoplasmic reticulum] + KLMA_10787_DSB_OG_M1_M9_misf_G2 [endoplasmic reticulum] | several | - | - | -
KLMA_10787_DSB_OG_M1_M9_ERNG_FL_NG_Htm1p_Pdi1P complex ER demanosylation | 4 H2O[endoplasmic reticulum] + KLMA_10787_DSB_OG_M1_M9_misf_G2 [endoplasmic reticulum] -> 4 D-mannose [endoplasmic reticulum] + KLMA_10787_DSB_OG_M1_M9_misf_G3 [endoplasmic reticulum] | several | - | - | -
D_mannose transport | D-mannose [cytoplasm] <-> D-mannose [endoplasmic reticulum] | several | - | - | -
diffusion: H+ [c]<=>[r] | H+ [cytoplasm] <-> H+[endoplasmic reticulum] | several | - | - | -
elongase II (3-oxooctadecanoyl-CoA) | H+[endoplasmic reticulum] + palmitoyl-CoA [endoplasmic reticulum] + malonyl-CoA [endoplasmic reticulum] -> coenzyme A[endoplasmic reticulum] + 3-oxooctadecanoyl-CoA [endoplasmic reticulum] + CO2 [endoplasmic reticulum] | several | - | - | -
fatty-acid--CoA ligase (cerotic acid)[er] | coenzyme A[endoplasmic reticulum] + ATP [endoplasmic reticulum] + cerotic acid [endoplasmic reticulum] <-> hexacosanoyl-CoA [endoplasmic reticulum] + AMP [endoplasmic reticulum] + diphosphate [endoplasmic reticulum] | several | - | - | -
KLMA_10005_GPI_C26 saturated acyl chain is transferred to the sn-2 position_Gup1p | hexacosanoyl-CoA [endoplasmic reticulum] + KLMA_10005_GPI_G3 [endoplasmic reticulum] -> H+[endoplasmic reticulum] + coenzyme A[endoplasmic reticulum] + KLMA_10005_GPI_G4 [endoplasmic reticulum] | several | - | - | -
KLMA_10005_GPI_the lipid moiety is further changed to ceramide consisting of PHS with a hydroxy-C26 fatty acid_Cwh43p_Gpi7p_Mcd4p_complex | ceramide-3(C26) [endoplasmic reticulum] + KLMA_10005_GPI_G4 [endoplasmic reticulum] -> 1,2-diacyl-sn-glycerol[endoplasmic reticulum] + KLMA_10005_GPI_G5 [endoplasmic reticulum] | several | - | - | -
KLMA_10005_GPI_removes a PEtN on the second mannose_Ted1p | H2O[endoplasmic reticulum] + KLMA_10005_GPI_G5 [endoplasmic reticulum] -> O-phosphoethanolamine [endoplasmic reticulum] + KLMA_10005_GPI_G6 [endoplasmic reticulum] | several | - | - | -
KLMA_10005_GPI_G6_ERNG_NG_OSTC_complex ER N-glycosylation | 2 Glucose(3)Mannose(9)GlucoseNAc(2)-PP-dolichol [endoplasmic reticulum] + KLMA_10005_GPI_G6 [endoplasmic reticulum] -> 2 dolichyl phosphate[endoplasmic reticulum] + KLMA_10005_GPI_G6_G3M9 [endoplasmic reticulum] | several | - | - | -
KLMA_10005_GPI_G6_ERNG_FLI_NG_Cwh41p_complex ER Glycan trimming I | 2 H2O[endoplasmic reticulum] + KLMA_10005_GPI_G6_G3M9 [endoplasmic reticulum] -> 2 D-glucose[endoplasmic reticulum] + KLMA_10005_GPI_G6_G2M9 [endoplasmic reticulum] | several | - | - | -
KLMA_10005_GPI_G6_ERNG_FLII_NG_Rot2p_complex ER Glycan trimming II | 2 H2O[endoplasmic reticulum] + KLMA_10005_GPI_G6_G2M9 [endoplasmic reticulum] -> 2 D-glucose[endoplasmic reticulum] + KLMA_10005_GPI_G6_G1M9 [endoplasmic reticulum] | several | - | - | -
KLMA_10005_GPI_G6_ERNG_FLIII_NG_Rot2p_complex ER Glycan trimming III | 2 H2O[endoplasmic reticulum] + KLMA_10005_GPI_G6_G1M9 [endoplasmic reticulum] -> 2 D-glucose[endoplasmic reticulum] + KLMA_10005_GPI_G6_M9 [endoplasmic reticulum] | several | - | - | -
KLMA_10005_GPI_G6_ERNG_FLIV_NG_Mns1p_complex ER demanosylation I | 2 H2O[endoplasmic reticulum] + KLMA_10005_GPI_G6_M9 [endoplasmic reticulum] -> 2 D-mannose [endoplasmic reticulum] + KLMA_10005_GPI_G6_M8 [endoplasmic reticulum] | several | - | - | -
KLMA_10005_GPI_G6_M8_COPII_GPI_ERGL1C_sec_Sec12p_Sar1p_Sec23p_Sec24p_Emp24p_Erp1p_Erp2p_Erv25p_Bos1p_Bet1p_complex Pre budding complex forming for GPI-anchored proteins | H2O[endoplasmic reticulum] + GTP [endoplasmic reticulum] + KLMA_10005_GPI_G6_M8 [endoplasmic reticulum] -> H+[endoplasmic reticulum] + GDP [endoplasmic reticulum] + phosphate [endoplasmic reticulum] + KLMA_10005_GPI_G6_M8_GPI_G1_COP [endoplasmic reticulum] | several | - | - | -
KLMA_10005_GPI_G6_M8_COPII_GPI_ERGLB_Sec13p_Sec31p_Sec16p_Sed4p_Sec5p_Sec17p COPII formation | KLMA_10005_GPI_G6_M8_GPI_G1_COP [endoplasmic reticulum] -> KLMA 10005 GPI G6 M8 GPI G2 COP [cytoplasm] | several | - | - | -
KLMA_10005_GPI_G6_M8_COPII_GPI_ERGLB_Ypt1p_Uso1p_bug1p_Bet3p_Bet5p_Trs20p_Trs23p_Trs31p_Trs33p COPII fusion | H2O [cytoplasm] + GTP [cytoplasm] + KLMA 10005 GPI G6 M8 GPI G2 COP [cytoplasm] -> H+ [cytoplasm] + phosphate [cytoplasm] + GDP [cytoplasm] + KLMA 10005 GPI G6 M8[Golgi] [Golgi] | several | - | - | -
elongase II or III (3-oxoicosanoyl-CoA) | H+[endoplasmic reticulum] + malonyl-CoA [endoplasmic reticulum] + stearoyl-CoA [endoplasmic reticulum] -> coenzyme A[endoplasmic reticulum] + CO2 [endoplasmic reticulum] + 3-oxoicosanoyl-CoA [endoplasmic reticulum] | several | - | - | -
transport coenzyme A[c]to[er] | CoA [cytoplasm] <-> coenzyme A[endoplasmic reticulum] | several | - | - | -
B-ketoacyl-CoA reductase (3-hydroxyicosanoyl-CoA) | H+[endoplasmic reticulum] + NADPH[endoplasmic reticulum] + 3-oxoicosanoyl-CoA [endoplasmic reticulum] -> NADP(+)[endoplasmic reticulum] + 3-hydroxyicosanoyl-CoA [endoplasmic reticulum] | several | - | - | -
diffusion: NADP(+) [c]<=>[r] | NADP(+) [cytoplasm] <-> NADP(+)[endoplasmic reticulum] | several | - | - | -
B-hydroxyacyl-CoA dehydratase (trans-icos-2-enoyl-CoA) | 3-hydroxyicosanoyl-CoA [endoplasmic reticulum] <-> H2O[endoplasmic reticulum] + trans-icos-2-enoyl-CoA [endoplasmic reticulum] | several | - | - | -
B-hydroxyacyl-CoA dehydratase (trans-octadec-2-enoyl-CoA) | 3-hydroxyoctadecanoyl-CoA [endoplasmic reticulum] <-> H2O[endoplasmic reticulum] + trans-octadec-2-enoyl-CoA [endoplasmic reticulum] | several | - | - | -
B-hydroxyacyl-CoA dehydratase (trans-docos-2-enoyl-CoA) | 3-hydroxydocosanoyl-CoA [endoplasmic reticulum] <-> H2O[endoplasmic reticulum] + trans-docos-2-enoyl-CoA [endoplasmic reticulum] | several | - | - | -
B-hydroxyacyl-CoA dehydratase (trans-tetracos-2-enoyl-CoA) | 3-hydroxytetracosanoyl-CoA [endoplasmic reticulum] <-> H2O[endoplasmic reticulum] + trans-tetracos-2-enoyl-CoA [endoplasmic reticulum] | several | - | - | -
B-hydroxyacyl-CoA dehydratase (trans-hexacos-2-enoyl-CoA) | (S)-3-hydroxyhexacosanoyl-CoA [endoplasmic reticulum] <-> H2O[endoplasmic reticulum] + trans-hexacos-2-enoyl-CoA [endoplasmic reticulum] | several | - | - | -
KLMA_10005_GPI_removal of the unsaturated acyl chain at the sn-2 position of diacylglycerol to form lyso-GPI_Per1p | H2O[endoplasmic reticulum] + KLMA_10005_GPI_G2 [endoplasmic reticulum] -> oleate [endoplasmic reticulum] + KLMA_10005_GPI_G3 [endoplasmic reticulum] | several | - | - | -
oleate transporting out er | oleate [endoplasmic reticulum] <-> oleate [endoplasmic reticulum membrane] | several | - | - | -
transport oleate[c]to[er] | oleate [cytoplasm] <-> oleate [endoplasmic reticulum] | several | - | - | -
KLMA 10005 GPI G6 M9 ERAD misfold sec Kar2p complex | 14 H2O[endoplasmic reticulum] + 14 ATP [endoplasmic reticulum] + KLMA_10005_GPI_G6_M9 [endoplasmic reticulum] -> 14 H+[endoplasmic reticulum] + 14 phosphate [endoplasmic reticulum] + 14 ADP [endoplasmic reticulum] + KLMA_10005_GPI_G6_M9_misf [endoplasmic reticulum] | several | - | - | -
elongase II or III (3-oxodocosanoyl-CoA) | H+[endoplasmic reticulum] + malonyl-CoA [endoplasmic reticulum] + icosanoyl-CoA [endoplasmic reticulum] -> coenzyme A[endoplasmic reticulum] + CO2 [endoplasmic reticulum] + 3-oxodocosanoyl-CoA [endoplasmic reticulum] | several | - | - | -
B-ketoacyl-CoA reductase (3-hydroxydocosanoyl-CoA) | H+[endoplasmic reticulum] + NADPH[endoplasmic reticulum] + 3-oxodocosanoyl-CoA [endoplasmic reticulum] -> NADP(+)[endoplasmic reticulum] + 3-hydroxydocosanoyl-CoA [endoplasmic reticulum] | several | - | - | -
elongase II or III (3-oxotetracosanoyl-CoA) | H+[endoplasmic reticulum] + malonyl-CoA [endoplasmic reticulum] + docosanoyl-CoA [endoplasmic reticulum] -> coenzyme A[endoplasmic reticulum] + CO2 [endoplasmic reticulum] + 3-oxotetracosanoyl-CoA [endoplasmic reticulum] | several | - | - | -
B-ketoacyl-CoA reductase (3-hydroxytetracosanoyl-CoA) | H+[endoplasmic reticulum] + NADPH[endoplasmic reticulum] + 3-oxotetracosanoyl-CoA [endoplasmic reticulum] -> NADP(+)[endoplasmic reticulum] + 3-hydroxytetracosanoyl-CoA [endoplasmic reticulum] | several | - | - | -
elongase III (3-oxohexacosanoyl-CoA) | H+[endoplasmic reticulum] + malonyl-CoA [endoplasmic reticulum] + tetracosanoyl-CoA [endoplasmic reticulum] -> coenzyme A[endoplasmic reticulum] + CO2 [endoplasmic reticulum] + 3-oxohexacosanoyl-CoA [endoplasmic reticulum] | several | - | - | -
B-ketoacyl-CoA reductase ((S)-3-hydroxyhexacosanoyl-CoA) | H+[endoplasmic reticulum] + NADPH[endoplasmic reticulum] + 3-oxohexacosanoyl-CoA [endoplasmic reticulum] -> NADP(+)[endoplasmic reticulum] + (S)-3-hydroxyhexacosanoyl-CoA [endoplasmic reticulum] | several | - | - | -
B-ketoacyl-CoA reductase (3-hydroxyoctadecanoyl-CoA) | H+[endoplasmic reticulum] + NADPH[endoplasmic reticulum] + 3-oxooctadecanoyl-CoA [endoplasmic reticulum] -> NADP(+)[endoplasmic reticulum] + 3-hydroxyoctadecanoyl-CoA [endoplasmic reticulum] | several | - | - | -
trans-2-enoyl-CoA reductase (n-C18:0CoA) | H+[endoplasmic reticulum] + NADPH[endoplasmic reticulum] + trans-octadec-2-enoyl-CoA [endoplasmic reticulum] -> NADP(+)[endoplasmic reticulum] + stearoyl-CoA [endoplasmic reticulum] | several | - | - | -
trans-2-enoyl-CoA reductase (n-C20:0CoA) | H+[endoplasmic reticulum] + NADPH[endoplasmic reticulum] + trans-icos-2-enoyl-CoA [endoplasmic reticulum] -> NADP(+)[endoplasmic reticulum] + icosanoyl-CoA [endoplasmic reticulum] | several | - | - | -
trans-2-enoyl-CoA reductase (n-C22:0CoA) | H+[endoplasmic reticulum] + NADPH[endoplasmic reticulum] + trans-docos-2-enoyl-CoA [endoplasmic reticulum] -> NADP(+)[endoplasmic reticulum] + docosanoyl-CoA [endoplasmic reticulum] | several | - | - | -
trans-2-enoyl-CoA reductase (n-C24:0CoA) | H+[endoplasmic reticulum] + NADPH[endoplasmic reticulum] + trans-tetracos-2-enoyl-CoA [endoplasmic reticulum] -> NADP(+)[endoplasmic reticulum] + tetracosanoyl-CoA [endoplasmic reticulum] | several | - | - | -
trans-2-enoyl-CoA reductase (n-C26:0CoA) | H+[endoplasmic reticulum] + NADPH[endoplasmic reticulum] + trans-hexacos-2-enoyl-CoA [endoplasmic reticulum] -> NADP(+)[endoplasmic reticulum] + hexacosanoyl-CoA [endoplasmic reticulum] | several | - | - | -
KLMA_10032_GPI_C26 saturated acyl chain is transferred to the sn-2 position_Gup1p | hexacosanoyl-CoA [endoplasmic reticulum] + KLMA_10032_GPI_G3 [endoplasmic reticulum] -> H+[endoplasmic reticulum] + coenzyme A[endoplasmic reticulum] + KLMA_10032_GPI_G4 [endoplasmic reticulum] | several | - | - | -
KLMA_10032_GPI_the lipid moiety is further changed to ceramide consisting of PHS with a hydroxy-C26 fatty acid_Cwh43p_Gpi7p_Mcd4p_complex | ceramide-3(C26) [endoplasmic reticulum] + KLMA_10032_GPI_G4 [endoplasmic reticulum] -> 1,2-diacyl-sn-glycerol[endoplasmic reticulum] + KLMA_10032_GPI_G5 [endoplasmic reticulum] | several | - | - | -
KLMA_10032_GPI_removes a PEtN on the second mannose_Ted1p | H2O[endoplasmic reticulum] + KLMA_10032_GPI_G5 [endoplasmic reticulum] -> O-phosphoethanolamine [endoplasmic reticulum] + KLMA_10032_GPI_G6 [endoplasmic reticulum] | several | - | - | -
KLMA_10032_GPI_G6_ERNG_NG_OSTC_complex ER N-glycosylation | 6 Glucose(3)Mannose(9)GlucoseNAc(2)-PP-dolichol [endoplasmic reticulum] + KLMA_10032_GPI_G6 [endoplasmic reticulum] -> 6 dolichyl phosphate[endoplasmic reticulum] + KLMA_10032_GPI_G6_G3M9 [endoplasmic reticulum] | several | - | - | -
KLMA_10032_GPI_G6_ERNG_FLI_NG_Cwh41p_complex ER Glycan trimming I | 6 H2O[endoplasmic reticulum] + KLMA_10032_GPI_G6_G3M9 [endoplasmic reticulum] -> 6 D-glucose[endoplasmic reticulum] + KLMA_10032_GPI_G6_G2M9 [endoplasmic reticulum] | several | - | - | -
KLMA_10032_GPI_G6_ERNG_FLII_NG_Rot2p_complex ER Glycan trimming II | 6 H2O[endoplasmic reticulum] + KLMA_10032_GPI_G6_G2M9 [endoplasmic reticulum] -> 6 D-glucose[endoplasmic reticulum] + KLMA_10032_GPI_G6_G1M9 [endoplasmic reticulum] | several | - | - | -
KLMA_10032_GPI_G6_ERNG_FLIII_NG_Rot2p_complex ER Glycan trimming III | 6 H2O[endoplasmic reticulum] + KLMA_10032_GPI_G6_G1M9 [endoplasmic reticulum] -> 6 D-glucose[endoplasmic reticulum] + KLMA_10032_GPI_G6_M9 [endoplasmic reticulum] | several | - | - | -
KLMA_10032_GPI_G6_ERNG_FLIV_NG_Mns1p_complex ER demanosylation I | 6 H2O[endoplasmic reticulum] + KLMA_10032_GPI_G6_M9 [endoplasmic reticulum] -> 6 D-mannose [endoplasmic reticulum] + KLMA_10032_GPI_G6_M8 [endoplasmic reticulum] | several | - | - | -
KLMA_10032_GPI_G6_M8_COPII_GPI_ERGL1C_sec_Sec12p_Sar1p_Sec23p_Sec24p_Emp24p_Erp1p_Erp2p_Erv25p_Bos1p_Bet1p_complex Pre budding complex forming for GPI-anchored proteins | H2O[endoplasmic reticulum] + GTP [endoplasmic reticulum] + KLMA_10032_GPI_G6_M8 [endoplasmic reticulum] -> H+[endoplasmic reticulum] + GDP [endoplasmic reticulum] + phosphate [endoplasmic reticulum] + KLMA_10032_GPI_G6_M8_GPI_G1_COP [endoplasmic reticulum] | several | - | - | -
KLMA_10032_GPI_G6_M8_COPII_GPI_ERGLB_Sec13p_Sec31p_Sec16p_Sed4p_Sec5p_Sec17p COPII formation | KLMA_10032_GPI_G6_M8_GPI_G1_COP [endoplasmic reticulum] -> KLMA 10032 GPI G6 M8 GPI G2 COP [cytoplasm] | several | - | - | -
KLMA_10032_GPI_G6_M8_COPII_GPI_ERGLB_Ypt1p_Uso1p_bug1p_Bet3p_Bet5p_Trs20p_Trs23p_Trs31p_Trs33p COPII fusion | H2O [cytoplasm] + GTP [cytoplasm] + KLMA 10032 GPI G6 M8 GPI G2 COP [cytoplasm] -> H+ [cytoplasm] + phosphate [cytoplasm] + GDP [cytoplasm] + KLMA 10032 GPI G6 M8[Golgi] [Golgi] | several | - | - | -
ceramide-3 synthase (26C) | H+[endoplasmic reticulum] + NADPH[endoplasmic reticulum] + oxygen[endoplasmic reticulum] + ceramide-2(C26) [endoplasmic reticulum] -> NADP(+)[endoplasmic reticulum] + H2O[endoplasmic reticulum] + ceramide-3(C26) [endoplasmic reticulum] | several | - | - | -
KLMA_10005_GPI_G6_M9_ER demanosylation_s_ERAD3A_sec_Mns1p_complex | 2 H2O[endoplasmic reticulum] + KLMA_10005_GPI_G6_M9_misf_G1 [endoplasmic reticulum] -> 2 D-mannose [endoplasmic reticulum] + KLMA_10005_GPI_G6_M9_misf_G2 [endoplasmic reticulum] | several | - | - | -
KLMA_10005_GPI_G6_M9_ERNG_FL_NG_Htm1p_Pdi1P complex ER demanosylation | 2 H2O[endoplasmic reticulum] + KLMA_10005_GPI_G6_M9_misf_G2 [endoplasmic reticulum] -> 2 D-mannose [endoplasmic reticulum] + KLMA_10005_GPI_G6_M9_misf_G3 [endoplasmic reticulum] | several | - | - | -
KLMA 10005 GPI G6 M9 GPImisfoldII | H2O[endoplasmic reticulum] + KLMA_10005_GPI_G6_M9_misf_G3 [endoplasmic reticulum] -> 6-O-2-O-alpha-D-mannosyl-(1-2)-{alpha-D-mannosyl-2-O-((2-aminoethyl)phosphoryl)-(1-2)-alpha-D-mannosyl-(1-6)-2-O-((2-aminoethyl)phosphoryl)-alpha-D-mannosyl-(1-4)-alpha-D-glucosaminyl}-O-inositol-P-ceramide C (C26) [endoplasmic reticulum] + KLMA_10005_GPI_G6_M9_misf_G4 [endoplasmic reticulum] | several | - | - | -
KLMA_10005_GPI_GPI transfer using sugar and lipid dispatched from misfolded GPI protein_GPIR_complex | KLMA_10005 [endoplasmic reticulum] + 6-O-2-O-alpha-D-mannosyl-(1-2)-{alpha-D-mannosyl-2-O-((2-aminoethyl)phosphoryl)-(1-2)-alpha-D-mannosyl-(1-6)-2-O-((2-aminoethyl)phosphoryl)-alpha-D-mannosyl-(1-4)-alpha-D-glucosaminyl}-O-inositol-P-ceramide C (C26) [endoplasmic reticulum] -> H2O[endoplasmic reticulum] + KLMA_10005_GPI_G6 [endoplasmic reticulum] | several | - | - | -
KLMA 10005 GPI G6 M9 cycle accumulation sec acc kar2p complex | 140 H2O[endoplasmic reticulum] + 140 ATP [endoplasmic reticulum] + KLMA_10005_GPI_G6_M9_misf2 [endoplasmic reticulum] -> 140 H+[endoplasmic reticulum] + 140 phosphate [endoplasmic reticulum] + 140 ADP [endoplasmic reticulum] + KLMA_10005_GPI_G6_M9_misfolding_acc [endoplasmic reticulum] | several | - | - | -
KLMA 10008 ERAD misfold sec Kar2p complex | 15 H2O[endoplasmic reticulum] + 15 ATP [endoplasmic reticulum] + KLMA_10008 [endoplasmic reticulum] -> 15 H+[endoplasmic reticulum] + 15 phosphate [endoplasmic reticulum] + 15 ADP [endoplasmic reticulum] + KLMA_10008_misf [endoplasmic reticulum] | several | - | - | -
KLMA 10008 cycle accumulation sec acc kar2p complex | 150 H2O[endoplasmic reticulum] + 150 ATP [endoplasmic reticulum] + KLMA_10008_misf2 [endoplasmic reticulum] -> 150 H+[endoplasmic reticulum] + 150 phosphate [endoplasmic reticulum] + 150 ADP [endoplasmic reticulum] + KLMA_10008_misfolding_acc [endoplasmic reticulum] | several | - | - | -
KLMA_10008_COPII_TransM_ERGL1B_sec_Sec12p_Sar1p_Sec23p_Sec24p_Bet1p_Bos1p_complex Pre budding complex forming for soluble proteins | H2O[endoplasmic reticulum] + GTP [endoplasmic reticulum] + KLMA_10008 [endoplasmic reticulum] -> H+[endoplasmic reticulum] + GDP [endoplasmic reticulum] + phosphate [endoplasmic reticulum] + KLMA_10008_COP_coated [endoplasmic reticulum] | several | - | - | -
KLMA_10008_COPII_common_ERGLA_Sec12p_Sar1p_Sec23p_Sec24p_Erv29p COPII formation | KLMA_10008_COP_coated [endoplasmic reticulum] -> KLMA 10008 COP coated [cytoplasm] | several | - | - | -
KLMA_10008_COPII_common_ERGLA_Ypt1p_Uso1p_bug1p_Bet3p_Bet5p_Trs20p_Trs23p_Trs31p_Trs33p COPII fusion | H2O [cytoplasm] + GTP [cytoplasm] + KLMA 10008 COP coated [cytoplasm] -> H+ [cytoplasm] + phosphate [cytoplasm] + GDP [cytoplasm] + KLMA_10008[Golgi] [Golgi] | several | - | - | -
KLMA_10009_ERNG_FLI_NG_Cwh41p_complex ER Glycan trimming I | H2O[endoplasmic reticulum] + KLMA_10009_G3M9 [endoplasmic reticulum] -> D-glucose[endoplasmic reticulum] + KLMA_10009_G2M9 [endoplasmic reticulum] | several | - | - | -
KLMA_10009_ERNG_FLII_NG_Rot2p_complex ER Glycan trimming II | H2O[endoplasmic reticulum] + KLMA_10009_G2M9 [endoplasmic reticulum] -> D-glucose[endoplasmic reticulum] + KLMA_10009_G1M9 [endoplasmic reticulum] | several | - | - | -
KLMA_10009_ERNG_FLIII_NG_Rot2p_complex ER Glycan trimming III | H2O[endoplasmic reticulum] + KLMA_10009_G1M9 [endoplasmic reticulum] -> D-glucose[endoplasmic reticulum] + KLMA_10009_M9 [endoplasmic reticulum] | several | - | - | -
KLMA_10009_ERNG_FLIV_NG_Mns1p_complex ER demanosylation I | H2O[endoplasmic reticulum] + KLMA_10009_M9 [endoplasmic reticulum] -> D-mannose [endoplasmic reticulum] + KLMA_10009_M8 [endoplasmic reticulum] | several | - | - | -
KLMA_10009_M8_COPII_TransM_ERGL1B_sec_Sec12p_Sar1p_Sec23p_Sec24p_Bet1p_Bos1p_complex Pre budding complex forming for soluble proteins | H2O[endoplasmic reticulum] + GTP [endoplasmic reticulum] + KLMA_10009_M8 [endoplasmic reticulum] -> H+[endoplasmic reticulum] + GDP [endoplasmic reticulum] + phosphate [endoplasmic reticulum] + KLMA_10009_M8_COP_coated [endoplasmic reticulum] | several | - | - | -
KLMA_10009_M8_COPII_common_ERGLA_Sec12p_Sar1p_Sec23p_Sec24p_Erv29p COPII formation | KLMA_10009_M8_COP_coated [endoplasmic reticulum] -> KLMA 10009 M8 COP coated [cytoplasm] | several | - | - | -
KLMA_10009_M8_COPII_common_ERGLA_Ypt1p_Uso1p_bug1p_Bet3p_Bet5p_Trs20p_Trs23p_Trs31p_Trs33p COPII fusion | H2O [cytoplasm] + GTP [cytoplasm] + KLMA 10009 M8 COP coated [cytoplasm] -> H+ [cytoplasm] + phosphate [cytoplasm] + GDP [cytoplasm] + KLMA 10009 M8[Golgi] [Golgi] | several | - | - | -
KLMA 10009 M9 ERAD misfold sec Kar2p complex | 13 H2O[endoplasmic reticulum] + 13 ATP [endoplasmic reticulum] + KLMA_10009_M9 [endoplasmic reticulum] -> 13 H+[endoplasmic reticulum] + 13 phosphate [endoplasmic reticulum] + 13 ADP [endoplasmic reticulum] + KLMA_10009_M9_misf [endoplasmic reticulum] | several | - | - | -
D_glucose transport | D-glucose [cytoplasm] <-> D-glucose[endoplasmic reticulum] | several | - | - | -
KLMA_10009_M9_ER demanosylation_s_ERAD3A_sec_Mns1p_complex | H2O[endoplasmic reticulum] + KLMA_10009_M9_misf_G1 [endoplasmic reticulum] -> D-mannose [endoplasmic reticulum] + KLMA_10009_M9_misf_G2 [endoplasmic reticulum] | several | - | - | -
KLMA_10009_M9_ERNG_FL_NG_Htm1p_Pdi1P complex ER demanosylation | H2O[endoplasmic reticulum] + KLMA_10009_M9_misf_G2 [endoplasmic reticulum] -> D-mannose [endoplasmic reticulum] + KLMA_10009_M9_misf_G3 [endoplasmic reticulum] | several | - | - | -
KLMA 10009 M9 cycle accumulation sec acc kar2p complex | 130 H2O[endoplasmic reticulum] + 130 ATP [endoplasmic reticulum] + KLMA_10009_M9_misf2 [endoplasmic reticulum] -> 130 H+[endoplasmic reticulum] + 130 phosphate [endoplasmic reticulum] + 130 ADP [endoplasmic reticulum] + KLMA_10009_M9_misfolding_acc [endoplasmic reticulum] | several | - | - | -
KLMA 10010 ERAD misfold sec Kar2p complex | 15 H2O[endoplasmic reticulum] + 15 ATP [endoplasmic reticulum] + KLMA_10010 [endoplasmic reticulum] -> 15 H+[endoplasmic reticulum] + 15 phosphate [endoplasmic reticulum] + 15 ADP [endoplasmic reticulum] + KLMA_10010_misf [endoplasmic reticulum] | several | - | - | -
KLMA 10010 cycle accumulation sec acc kar2p complex | 150 H2O[endoplasmic reticulum] + 150 ATP [endoplasmic reticulum] + KLMA_10010_misf2 [endoplasmic reticulum] -> 150 H+[endoplasmic reticulum] + 150 phosphate [endoplasmic reticulum] + 150 ADP [endoplasmic reticulum] + KLMA_10010_misfolding_acc [endoplasmic reticulum] | several | - | - | -
KLMA_10010_COPII_TransM_ERGL1B_sec_Sec12p_Sar1p_Sec23p_Sec24p_Bet1p_Bos1p_complex Pre budding complex forming for soluble proteins | H2O[endoplasmic reticulum] + GTP [endoplasmic reticulum] + KLMA_10010 [endoplasmic reticulum] -> H+[endoplasmic reticulum] + GDP [endoplasmic reticulum] + phosphate [endoplasmic reticulum] + KLMA_10010_COP_coated [endoplasmic reticulum] | several | - | - | -
KLMA_10010_COPII_common_ERGLA_Sec12p_Sar1p_Sec23p_Sec24p_Erv29p COPII formation | KLMA_10010_COP_coated [endoplasmic reticulum] -> KLMA 10010 COP coated [cytoplasm] | several | - | - | -
KLMA_10010_COPII_common_ERGLA_Ypt1p_Uso1p_bug1p_Bet3p_Bet5p_Trs20p_Trs23p_Trs31p_Trs33p COPII fusion | H2O [cytoplasm] + GTP [cytoplasm] + KLMA 10010 COP coated [cytoplasm] -> H+ [cytoplasm] + phosphate [cytoplasm] + GDP [cytoplasm] + KLMA_10010[Golgi] [Golgi] | several | - | - | -
KLMA 10024 ERAD misfold sec Kar2p complex | 2 H2O[endoplasmic reticulum] + 2 ATP [endoplasmic reticulum] + KLMA_10024 [endoplasmic reticulum] -> 2 H+[endoplasmic reticulum] + 2 phosphate [endoplasmic reticulum] + 2 ADP [endoplasmic reticulum] + KLMA_10024_misf [endoplasmic reticulum] | several | - | - | -
KLMA 10024 cycle accumulation sec acc kar2p complex | 20 H2O[endoplasmic reticulum] + 20 ATP [endoplasmic reticulum] + KLMA_10024_misf2 [endoplasmic reticulum] -> 20 H+[endoplasmic reticulum] + 20 phosphate [endoplasmic reticulum] + 20 ADP [endoplasmic reticulum] + KLMA_10024_misfolding_acc [endoplasmic reticulum] | several | - | - | -
KLMA_10024_COPII_TransM_ERGL1B_sec_Sec12p_Sar1p_Sec23p_Sec24p_Bet1p_Bos1p_complex Pre budding complex forming for soluble proteins | H2O[endoplasmic reticulum] + GTP [endoplasmic reticulum] + KLMA_10024 [endoplasmic reticulum] -> H+[endoplasmic reticulum] + GDP [endoplasmic reticulum] + phosphate [endoplasmic reticulum] + KLMA_10024_COP_coated [endoplasmic reticulum] | several | - | - | -
KLMA_10024_COPII_common_ERGLA_Sec12p_Sar1p_Sec23p_Sec24p_Erv29p COPII formation | KLMA_10024_COP_coated [endoplasmic reticulum] -> KLMA 10024 COP coated [cytoplasm] | several | - | - | -
KLMA_10024_COPII_common_ERGLA_Ypt1p_Uso1p_bug1p_Bet3p_Bet5p_Trs20p_Trs23p_Trs31p_Trs33p COPII fusion | H2O [cytoplasm] + GTP [cytoplasm] + KLMA 10024 COP coated [cytoplasm] -> H+ [cytoplasm] + phosphate [cytoplasm] + GDP [cytoplasm] + KLMA_10024[Golgi] [Golgi] | several | - | - | -
KLMA_10032_GPI_removal of the unsaturated acyl chain at the sn-2 position of diacylglycerol to form lyso-GPI_Per1p | H2O[endoplasmic reticulum] + KLMA_10032_GPI_G2 [endoplasmic reticulum] -> oleate [endoplasmic reticulum] + KLMA_10032_GPI_G3 [endoplasmic reticulum] | several | - | - | -
KLMA 10032 GPI G6 M9 ERAD misfold sec Kar2p complex | 11 H2O[endoplasmic reticulum] + 11 ATP [endoplasmic reticulum] + KLMA_10032_GPI_G6_M9 [endoplasmic reticulum] -> 11 H+[endoplasmic reticulum] + 11 phosphate [endoplasmic reticulum] + 11 ADP [endoplasmic reticulum] + KLMA_10032_GPI_G6_M9_misf [endoplasmic reticulum] | several | - | - | -
KLMA_10032_GPI_G6_M9_ER demanosylation_s_ERAD3A_sec_Mns1p_complex | 6 H2O[endoplasmic reticulum] + KLMA_10032_GPI_G6_M9_misf_G1 [endoplasmic reticulum] -> 6 D-mannose [endoplasmic reticulum] + KLMA_10032_GPI_G6_M9_misf_G2 [endoplasmic reticulum] | several | - | - | -
KLMA_10032_GPI_G6_M9_ERNG_FL_NG_Htm1p_Pdi1P complex ER demanosylation | 6 H2O[endoplasmic reticulum] + KLMA_10032_GPI_G6_M9_misf_G2 [endoplasmic reticulum] -> 6 D-mannose [endoplasmic reticulum] + KLMA_10032_GPI_G6_M9_misf_G3 [endoplasmic reticulum] | several | - | - | -
KLMA 10032 GPI G6 M9 GPImisfoldII | H2O[endoplasmic reticulum] + KLMA_10032_GPI_G6_M9_misf_G3 [endoplasmic reticulum] -> 6-O-2-O-alpha-D-mannosyl-(1-2)-{alpha-D-mannosyl-2-O-((2-aminoethyl)phosphoryl)-(1-2)-alpha-D-mannosyl-(1-6)-2-O-((2-aminoethyl)phosphoryl)-alpha-D-mannosyl-(1-4)-alpha-D-glucosaminyl}-O-inositol-P-ceramide C (C26) [endoplasmic reticulum] + KLMA_10032_GPI_G6_M9_misf_G4 [endoplasmic reticulum] | several | - | - | -
KLMA_10032_GPI_GPI transfer using sugar and lipid dispatched from misfolded GPI protein_GPIR_complex | 6-O-2-O-alpha-D-mannosyl-(1-2)-{alpha-D-mannosyl-2-O-((2-aminoethyl)phosphoryl)-(1-2)-alpha-D-mannosyl-(1-6)-2-O-((2-aminoethyl)phosphoryl)-alpha-D-mannosyl-(1-4)-alpha-D-glucosaminyl}-O-inositol-P-ceramide C (C26) [endoplasmic reticulum] + KLMA_10032 [endoplasmic reticulum] -> H2O[endoplasmic reticulum] + KLMA_10032_GPI_G6 [endoplasmic reticulum] | several | - | - | -
KLMA 10032 GPI G6 M9 cycle accumulation sec acc kar2p complex | 110 H2O[endoplasmic reticulum] + 110 ATP [endoplasmic reticulum] + KLMA_10032_GPI_G6_M9_misf2 [endoplasmic reticulum] -> 110 H+[endoplasmic reticulum] + 110 phosphate [endoplasmic reticulum] + 110 ADP [endoplasmic reticulum] + KLMA_10032_GPI_G6_M9_misfolding_acc [endoplasmic reticulum] | several | - | - | -
KLMA_10053_ERNG_FLI_NG_Cwh41p_complex ER Glycan trimming I | 3 H2O[endoplasmic reticulum] + KLMA_10053_G3M9 [endoplasmic reticulum] -> 3 D-glucose[endoplasmic reticulum] + KLMA_10053_G2M9 [endoplasmic reticulum] | several | - | - | -
KLMA_10053_ERNG_FLII_NG_Rot2p_complex ER Glycan trimming II | 3 H2O[endoplasmic reticulum] + KLMA_10053_G2M9 [endoplasmic reticulum] -> 3 D-glucose[endoplasmic reticulum] + KLMA_10053_G1M9 [endoplasmic reticulum] | several | - | - | -
KLMA_10053_ERNG_FLIII_NG_Rot2p_complex ER Glycan trimming III | 3 H2O[endoplasmic reticulum] + KLMA_10053_G1M9 [endoplasmic reticulum] -> 3 D-glucose[endoplasmic reticulum] + KLMA_10053_M9 [endoplasmic reticulum] | several | - | - | -
KLMA_10053_ERNG_FLIV_NG_Mns1p_complex ER demanosylation I | 3 H2O[endoplasmic reticulum] + KLMA_10053_M9 [endoplasmic reticulum] -> 3 D-mannose [endoplasmic reticulum] + KLMA_10053_M8 [endoplasmic reticulum] | several | - | - | -
KLMA_10053_M8_COPII_TransM_ERGL1B_sec_Sec12p_Sar1p_Sec23p_Sec24p_Bet1p_Bos1p_complex Pre budding complex forming for soluble proteins | H2O[endoplasmic reticulum] + GTP [endoplasmic reticulum] + KLMA_10053_M8 [endoplasmic reticulum] -> H+[endoplasmic reticulum] + GDP [endoplasmic reticulum] + phosphate [endoplasmic reticulum] + KLMA_10053_M8_COP_coated [endoplasmic reticulum] | several | - | - | -
KLMA_10053_M8_COPII_common_ERGLA_Sec12p_Sar1p_Sec23p_Sec24p_Erv29p COPII formation | KLMA_10053_M8_COP_coated [endoplasmic reticulum] -> KLMA 10053 M8 COP coated [cytoplasm] | several | - | - | -
KLMA_10053_M8_COPII_common_ERGLA_Ypt1p_Uso1p_bug1p_Bet3p_Bet5p_Trs20p_Trs23p_Trs31p_Trs33p COPII fusion | H2O [cytoplasm] + GTP [cytoplasm] + KLMA 10053 M8 COP coated [cytoplasm] -> H+ [cytoplasm] + phosphate [cytoplasm] + GDP [cytoplasm] + KLMA 10053 M8[Golgi] [Golgi] | several | - | - | -
KLMA 10053 M9 ERAD misfold sec Kar2p complex | 12 H2O[endoplasmic reticulum] + 12 ATP [endoplasmic reticulum] + KLMA_10053_M9 [endoplasmic reticulum] -> 12 H+[endoplasmic reticulum] + 12 phosphate [endoplasmic reticulum] + 12 ADP [endoplasmic reticulum] + KLMA_10053_M9_misf [endoplasmic reticulum] | several | - | - | -
KLMA_10053_M9_ER demanosylation_s_ERAD3A_sec_Mns1p_complex | 3 H2O[endoplasmic reticulum] + KLMA_10053_M9_misf_G1 [endoplasmic reticulum] -> 3 D-mannose [endoplasmic reticulum] + KLMA_10053_M9_misf_G2 [endoplasmic reticulum] | several | - | - | -
KLMA_10053_M9_ERNG_FL_NG_Htm1p_Pdi1P complex ER demanosylation | 3 H2O[endoplasmic reticulum] + KLMA_10053_M9_misf_G2 [endoplasmic reticulum] -> 3 D-mannose [endoplasmic reticulum] + KLMA_10053_M9_misf_G3 [endoplasmic reticulum] | several | - | - | -
KLMA 10053 M9 cycle accumulation sec acc kar2p complex | 120 H2O[endoplasmic reticulum] + 120 ATP [endoplasmic reticulum] + KLMA_10053_M9_misf2 [endoplasmic reticulum] -> 120 H+[endoplasmic reticulum] + 120 phosphate [endoplasmic reticulum] + 120 ADP [endoplasmic reticulum] + KLMA_10053_M9_misfolding_acc [endoplasmic reticulum] | several | - | - | -
KLMA 10071 ERAD misfold sec Kar2p complex | 15 H2O[endoplasmic reticulum] + 15 ATP [endoplasmic reticulum] + KLMA_10071 [endoplasmic reticulum] -> 15 H+[endoplasmic reticulum] + 15 phosphate [endoplasmic reticulum] + 15 ADP [endoplasmic reticulum] + KLMA_10071_misf [endoplasmic reticulum] | several | - | - | -
KLMA 10071 cycle accumulation sec acc kar2p complex | 150 H2O[endoplasmic reticulum] + 150 ATP [endoplasmic reticulum] + KLMA_10071_misf2 [endoplasmic reticulum] -> 150 H+[endoplasmic reticulum] + 150 phosphate [endoplasmic reticulum] + 150 ADP [endoplasmic reticulum] + KLMA_10071_misfolding_acc [endoplasmic reticulum] | several | - | - | -
KLMA_10071_COPII_TransM_ERGL1B_sec_Sec12p_Sar1p_Sec23p_Sec24p_Bet1p_Bos1p_complex Pre budding complex forming for soluble proteins | H2O[endoplasmic reticulum] + GTP [endoplasmic reticulum] + KLMA_10071 [endoplasmic reticulum] -> H+[endoplasmic reticulum] + GDP [endoplasmic reticulum] + phosphate [endoplasmic reticulum] + KLMA_10071_COP_coated [endoplasmic reticulum] | several | - | - | -
KLMA_10071_COPII_common_ERGLA_Sec12p_Sar1p_Sec23p_Sec24p_Erv29p COPII formation | KLMA_10071_COP_coated [endoplasmic reticulum] -> KLMA 10071 COP coated [cytoplasm] | several | - | - | -
KLMA_10071_COPII_common_ERGLA_Ypt1p_Uso1p_bug1p_Bet3p_Bet5p_Trs20p_Trs23p_Trs31p_Trs33p COPII fusion | H2O [cytoplasm] + GTP [cytoplasm] + KLMA 10071 COP coated [cytoplasm] -> H+ [cytoplasm] + phosphate [cytoplasm] + GDP [cytoplasm] + KLMA_10071[Golgi] [Golgi] | several | - | - | -
KLMA_10078_OG_M1_ERNG_FLI_NG_Cwh41p_complex ER Glycan trimming I | 2 H2O[endoplasmic reticulum] + KLMA_10078_OG_M1_G3M9 [endoplasmic reticulum] -> 2 D-glucose[endoplasmic reticulum] + KLMA_10078_OG_M1_G2M9 [endoplasmic reticulum] | several | - | - | -
KLMA_10078_OG_M1_ERNG_FLII_NG_Rot2p_complex ER Glycan trimming II | 2 H2O[endoplasmic reticulum] + KLMA_10078_OG_M1_G2M9 [endoplasmic reticulum] -> 2 D-glucose[endoplasmic reticulum] + KLMA_10078_OG_M1_G1M9 [endoplasmic reticulum] | several | - | - | -
KLMA_10078_OG_M1_ERNG_FLIII_NG_Rot2p_complex ER Glycan trimming III | 2 H2O[endoplasmic reticulum] + KLMA_10078_OG_M1_G1M9 [endoplasmic reticulum] -> 2 D-glucose[endoplasmic reticulum] + KLMA_10078_OG_M1_M9 [endoplasmic reticulum] | several | - | - | -
KLMA_10078_OG_M1_ERNG_FLIV_NG_Mns1p_complex ER demanosylation I | 2 H2O[endoplasmic reticulum] + KLMA_10078_OG_M1_M9 [endoplasmic reticulum] -> 2 D-mannose [endoplasmic reticulum] + KLMA_10078_OG_M1_M8 [endoplasmic reticulum] | several | - | - | -
KLMA_10078_OG_M1_M8_COPII_TransM_ERGL1B_sec_Sec12p_Sar1p_Sec23p_Sec24p_Bet1p_Bos1p_complex Pre budding complex forming for soluble proteins | H2O[endoplasmic reticulum] + GTP [endoplasmic reticulum] + KLMA_10078_OG_M1_M8 [endoplasmic reticulum] -> H+[endoplasmic reticulum] + GDP [endoplasmic reticulum] + phosphate [endoplasmic reticulum] + KLMA_10078_OG_M1_M8_COP_coated [endoplasmic reticulum] | several | - | - | -

Subsystem: Transport